A KEGG organism pathway
Organism: Sulfurospirillum sp. hDNRA2 (Prokaryotes > Bacteria > Campylobacterota > Sulfurospirillum)
Projected from a reference pathway through KEGG orthologs, so not all of it need apply to this organism.
Only part of this genome's gene assignments is listed here.

## Genes
- dnaK (NL930_05575): molecular chaperone DnaK [K04043]
- groL (NL930_08935): chaperonin GroEL [K04077; EC 5.6.1.7]

This pathway is Integrated stress response (ISR) signaling pathway - Sulfurospirillum sp. hDNRA2.
KEGG pathway sulh04156
Class: Cellular Processes > Cell growth and death
